Cardiolipin Biosynthesis CL(18:1(9Z)/20:5(5Z,8Z,11Z,14Z,17Z)/20:5(5Z,8Z,11Z,14Z,17Z)/18:2(9Z,12Z)) (SMP0654778)

Organism: Rattus norvegicus
Category: Metabolite Pathway / Metabolic

Description
Cardiolipin (CL) is an important component of the inner mitochondrial membrane where it constitutes about 20% of the total lipid composition. It is essential for the optimal function of numerous enzymes that are involved in mitochondrial energy metabolism (Wikipedia). Cardiolipin biosynthesis occurs mainly in the mitochondria, but there also exists an alternative synthesis route for CDP-diacylglycerol that takes place in the endoplasmic reticulum. This second route may supplement this pathway. All membrane-localized enzymes are coloured dark green in the image. First, dihydroxyacetone phosphate (or glycerone phosphate) from glycolysis is used by the cytosolic enzyme glycerol-3-phosphate dehydrogenase [NAD(+)] to synthesize sn-glycerol 3-phosphate. Second, the mitochondrial outer membrane enzyme glycerol-3-phosphate acyltransferase esterifies an acyl-group to the sn-1 position of sn-glycerol 3-phosphate to form 1-acyl-sn-glycerol 3-phosphate (lysophosphatidic acid or LPA). Third, the enzyme 1-acyl-sn-glycerol-3-phosphate acyltransferase converts LPA into phosphatidic acid (PA or 1,2-diacyl-sn-glycerol 3-phosphate) by esterifying an acyl-group to the sn-2 position of the glycerol backbone. PA is then transferred to the inner mitochondrial membrane to continue cardiolipin synthesis. Fourth, magnesium-dependent phosphatidate cytidylyltransferase catalyzes the conversion of PA into CDP-diacylglycerol. Fifth, CDP-diacylglycerol--glycerol-3-phosphate 3-phosphatidyltransferase synthesizes phosphatidylglycerophosphate (PGP). Sixth, phosphatidylglycerophosphatase and protein-tyrosine phosphatase dephosphorylates PGP to form phosphatidylglycerol (PG). Last, cardiolipin synthase catalyzes the synthesis of cardiolipin by transferring a phosphatidyl group from a second CDP-diacylglycerol to PG. It requires a divalent metal cation cofactor.

References
PMID 15057822, PMID 22673903, PMID 15489334, PMID 15632090